Type II polyketide backbone biosynthesis, acyl-CoA + malonyl-CoA => polyketide in an organism or community that the file does not name
Subsystem of kegg_model (ArnaudBelcour/kegg2bipartitegraph), a genome-scale metabolic model of an organism or community that the file does not name. It holds 17 reactions and 11 genes.

1. malonyl-CoA:malonamoyl-[acyl-carrier protein] malonyltransferase
   Malonamoyl-[acyl-carrier protein] + 8 Malonyl-CoA -> 18-Carbamoyl-3,5,7,9,11,13,15,17-octaoxooctadecanoyl-[acp] + 8 CO2 + 8 CoA  (cytosol)
   Genes: K05551 or K05552 or K05553

2. rxn07132
   18-Carbamoyl-3,5,7,9,11,13,15,17-octaoxooctadecanoyl-[acp] + NADPH + H+ -> C-9 Reduced nonaketamide + NADP+  (cytosol)
   Genes: K12420

3. R09187
   C-9 Reduced nonaketamide -> Nonaketamide monocyclic intermediate + 2 H2O  (cytosol)
   Genes: K14249

4. R09188
   Nonaketamide monocyclic intermediate -> Nonaketamide tricyclic intermediate  (cytosol)
   Genes: K14250

5. rxn07133
   Acyl-carrier protein -> 3,5,7,9,11,13,15,17,19-Nonaoxo-eicosanoyl-[acp]  (cytosol)
   Genes: K05551 or K05552 or K05553

6. R09260
   3,5,7,9,11,13,15,17,19-Nonaoxo-eicosanoyl-[acp] -> 7,9,12-Decaketide intermediate 1  (cytosol)

7. R09263
   7,9,12-Decaketide intermediate 1 + NADPH + H+ -> 7,9,12-Decaketide intermediate 2 + NADP+  (cytosol)
   Genes: K12420

8. R09266
   7,9,12-Decaketide intermediate 2 -> 7,9,12-Decaketide intermediate 3 + 2 H2O  (cytosol)
   Genes: K15884

9. R09325
   7,9,12-Decaketide intermediate 3 -> Deoxynogalonate  (cytosol)
   Genes: K14250

10. R09269
   3,5,7,9,11,13,15,17,19-Nonaoxo-eicosanoyl-[acp] -> 9,14-Decaketide intermediate 1 + 2 H2O  (cytosol)
   Genes: K15886

11. R09268
   3,5,7,9,11,13,15,17,19-Nonaoxo-eicosanoyl-[acp] -> 7,12-Decaketide intermediate 1 + H2O  (cytosol)
   Genes: K15885

12. R09350
   7,12-Decaketide intermediate 1 -> Decaketide tricyclic intermediate  (cytosol)
   Genes: K14250

13. R09258
   8 Malonyl-CoA + Acyl-carrier protein -> 3,5,7,9,11,13,15-Heptaoxo-hexadecanoyl-[acp] + 8 CO2 + 8 CoA  (cytosol)
   Genes: K05551 or K05552 or K05553

14. R09259
   3,5,7,9,11,13,15-Heptaoxo-hexadecanoyl-[acp] -> 7,9,12-Octaketide intermediate 1  (cytosol)
   Genes: K05551 or K05552 or K05553

15. R09262
   7,9,12-Octaketide intermediate 1 + NADPH + H+ -> 7,9,12-Octaketide intermediate 2 + NADP+  (cytosol)
   Genes: K12420

16. R09265
   7,9,12-Octaketide intermediate 2 -> 7,9,12-Octaketide intermediate 3 + 2 H2O  (cytosol)
   Genes: K05554

17. R09305
   7,9,12-Octaketide intermediate 3 -> Octaketide bicyclic intermediate + H2O  (cytosol)
   Genes: K05555

Genes: K05551, K05552, K05553, K05555, K12420, K15886, K05554, K15884, K14250, K14249, K15885